A KEGG organism pathway
Organism: Vibrio cholerae O1 M66-2 (Prokaryotes > Bacteria > other Gammaproteobacteria > Vibrio)
Genes are placed on KEGG's reference pathway by orthology. The organism may not use every step.

[Reactions]
L-Tyrosine => L-Tyrosyl-tRNA(Tyr). ATP + L-Tyrosine + tRNA(Tyr) <=> AMP + Diphosphate + L-Tyrosyl-tRNA(Tyr) (R02918, EC 6.1.1.1). Catalysed by tyrosyl-tRNA synthetase: tyrS-2 (VCM66_0589), tyrS-1 (VCM66_0450).
L-Alanine => L-Alanyl-tRNA. ATP + L-Alanine + tRNA(Ala) <=> AMP + Diphosphate + L-Alanyl-tRNA (R03038, EC 6.1.1.7). Catalysed by alanyl-tRNA synthetase: alaS (VCM66_0503), VCM66_0722.
L-Arginine => L-Arginyl-tRNA(Arg). ATP + L-Arginine + tRNA(Arg) <=> AMP + Diphosphate + L-Arginyl-tRNA(Arg) (R03646, EC 6.1.1.19). Catalysed by arginyl-tRNA synthetase: argS (VCM66_1998).
L-Asparagine => L-Asparaginyl-tRNA(Asn). ATP + L-Asparagine + tRNA(Asn) <=> AMP + Diphosphate + L-Asparaginyl-tRNA(Asn) (R03648, EC 6.1.1.22). Catalysed by asparaginyl-tRNA synthetase: asnS (VCM66_1252).
L-Cysteine => L-Cysteinyl-tRNA(Cys). ATP + L-Cysteine + tRNA(Cys) <=> AMP + Diphosphate + L-Cysteinyl-tRNA(Cys) (R03650, EC 6.1.1.16). Catalysed by cysteinyl-tRNA synthetase: cysS (VCM66_1771).
L-Glutamine => Glutaminyl-tRNA. ATP + L-Glutamine + tRNA(Gln) <=> AMP + Diphosphate + Glutaminyl-tRNA (R03652, EC 6.1.1.18). Catalysed by glutaminyl-tRNA synthetase: glnS (VCM66_0953).
Glycine => Glycyl-tRNA(Gly). ATP + Glycine + tRNA(Gly) <=> AMP + Diphosphate + Glycyl-tRNA(Gly) (R03654, EC 6.1.1.14). Catalysed by glycyl-tRNA synthetase alpha chain: glyQ (VCM66_0021); glycyl-tRNA synthetase beta chain: glyS (VCM66_0020).
L-Histidine => L-Histidyl-tRNA(His). ATP + L-Histidine + tRNA(His) <=> AMP + Diphosphate + L-Histidyl-tRNA(His) (R03655, EC 6.1.1.21). Catalysed by histidyl-tRNA synthetase: hisS (VCM66_0718).
L-Isoleucine => L-Isoleucyl-tRNA(Ile). ATP + L-Isoleucine + tRNA(Ile) <=> AMP + Diphosphate + L-Isoleucyl-tRNA(Ile) (R03656, EC 6.1.1.5). Catalysed by isoleucyl-tRNA synthetase: ileS (VCM66_0640).
L-Leucine => L-Leucyl-tRNA. ATP + L-Leucine + tRNA(Leu) <=> AMP + Diphosphate + L-Leucyl-tRNA (R03657, EC 6.1.1.4). Catalysed by leucyl-tRNA synthetase: leuS (VCM66_0912).
L-Lysine => L-Lysyl-tRNA. ATP + L-Lysine + tRNA(Lys) <=> AMP + Diphosphate + L-Lysyl-tRNA (R03658, EC 6.1.1.6). Catalysed by lysyl-tRNA synthetase, class II: lysU (VCM66_0622).
L-Methionine => L-Methionyl-tRNA. ATP + L-Methionine + tRNA(Met) <=> AMP + Diphosphate + L-Methionyl-tRNA (R03659, EC 6.1.1.10). Catalysed by methionyl-tRNA synthetase: metG (VCM66_0991).
L-Methionyl-tRNA + 10-Formyltetrahydrofolate <=> Tetrahydrofolate + N-Formylmethionyl-tRNA (R03940, EC 2.1.2.9). Catalysed by methionyl-tRNA formyltransferase: fmt (VCM66_0045).
L-Phenylalanine => L-Phenylalanyl-tRNA(Phe). ATP + L-Phenylalanine + tRNA(Phe) <=> AMP + Diphosphate + L-Phenylalanyl-tRNA(Phe) (R03660, EC 6.1.1.20). Catalysed by phenylalanyl-tRNA synthetase alpha chain: pheS (VCM66_1174); phenylalanyl-tRNA synthetase beta chain: pheT (VCM66_1175).
L-Proline => L-Prolyl-tRNA(Pro). ATP + L-Proline + tRNA(Pro) <=> AMP + Diphosphate + L-Prolyl-tRNA(Pro) (R03661, EC 6.1.1.15). Catalysed by prolyl-tRNA synthetase: proS (VCM66_0832).
L-Serine => L-Seryl-tRNA(Ser). ATP + L-Serine + tRNA(Ser) <=> AMP + Diphosphate + L-Seryl-tRNA(Ser) (R03662, EC 6.1.1.11). Catalysed by seryl-tRNA synthetase: serS (VCM66_1066).
L-Threonine => L-Threonyl-tRNA(Thr). ATP + L-Threonine + tRNA(Thr) <=> AMP + Diphosphate + L-Threonyl-tRNA(Thr) (R03663, EC 6.1.1.3). Catalysed by threonyl-tRNA synthetase: thrS (VCM66_A0286).
L-Tryptophan => L-Tryptophanyl-tRNA(Trp). ATP + L-Tryptophan + tRNA(Trp) <=> AMP + Diphosphate + L-Tryptophanyl-tRNA(Trp) (R03664, EC 6.1.1.2). Catalysed by tryptophanyl-tRNA synthetase: trpS (VCM66_2543).
L-Valine => L-Valyl-tRNA(Val). ATP + L-Valine + tRNA(Val) <=> AMP + Diphosphate + L-Valyl-tRNA(Val) (R03665, EC 6.1.1.9). Catalysed by valyl-tRNA synthetase: valS (VCM66_2425).
L-Aspartate => L-Aspartyl-tRNA(Asp). tRNA(Asp) + L-Aspartate + ATP <=> L-Aspartyl-tRNA(Asp) + Diphosphate + AMP (R05577, EC 6.1.1.12). Catalysed by aspartyl-tRNA synthetase: aspS (VCM66_1121).
L-Glutamate => L-Glutamyl-tRNA(Glu). tRNA(Glu) + L-Glutamate + ATP <=> L-Glutamyl-tRNA(Glu) + Diphosphate + AMP (R05578, EC 6.1.1.17). Catalysed by glutamyl-tRNA synthetase: gltX (VCM66_2137).
L-Serine => L-Seryl-tRNA(Sec). ATP + L-Serine + tRNA(Sec) <=> AMP + Diphosphate + L-Seryl-tRNA(Sec) (R08218, EC 6.1.1.11). Catalysed by seryl-tRNA synthetase: serS.

[Other genes on the map]
VCM66_tRNAALA1: tRNA-Ala [K14218]
VCM66_tRNAALA2: tRNA-Ala [K14218]
VCM66_tRNAALA5: tRNA-Ala [K14218]
VCM66_tRNAALA3: tRNA-Ala [K14218]
VCM66_tRNAALA4: tRNA-Ala [K14218]
VCM66_tRNAARG8: tRNA-Arg [K14219]
VCM66_tRNAARG1: tRNA-Arg [K14219]
VCM66_tRNAARG3: tRNA-Arg [K14219]
VCM66_tRNAARG7: tRNA-Arg [K14219]
VCM66_tRNAARG5: tRNA-Arg [K14219]
VCM66_tRNAARG2: tRNA-Arg [K14219]
VCM66_tRNAARG4: tRNA-Arg [K14219]
VCM66_tRNAARG6: tRNA-Arg [K14219]
VCM66_tRNAASN1: tRNA-Asn [K14220]
VCM66_tRNAASN3: tRNA-Asn [K14220]
VCM66_tRNAASN4: tRNA-Asn [K14220]
VCM66_tRNAASN2: tRNA-Asn [K14220]
VCM66_tRNAASP1: tRNA-Asp [K14221]
VCM66_tRNAASP5: tRNA-Asp [K14221]
VCM66_tRNAASP2: tRNA-Asp [K14221]
VCM66_tRNAASP4: tRNA-Asp [K14221]
VCM66_tRNAASP3: tRNA-Asp [K14221]
VCM66_tRNACYS1: tRNA-Cys [K14222]
VCM66_AtRNACYS1: tRNA-Cys [K14222]
VCM66_AtRNACYS2: tRNA-Cys [K14222]
VCM66_tRNAGLN3: tRNA-Gln [K14223]
VCM66_tRNAGLN2: tRNA-Gln [K14223]
VCM66_tRNAGLN1: tRNA-Gln [K14223]
VCM66_tRNAGLN5: tRNA-Gln [K14223]
VCM66_tRNAGLN4: tRNA-Gln [K14223]
VCM66_tRNAGLU1: tRNA-Glu [K14224]
VCM66_tRNAGLU3: tRNA-Glu [K14224]
VCM66_tRNAGLU2: tRNA-Glu [K14224]
VCM66_AtRNAGLY: tRNA-Gly [K14225]
VCM66_tRNAGLY1: tRNA-Gly [K14225]
VCM66_tRNAGLY2: tRNA-Gly [K14225]
VCM66_tRNAGLY5: tRNA-Gly [K14225]
VCM66_tRNAGLY4: tRNA-Gly [K14225]
VCM66_tRNAGLY7: tRNA-Gly [K14225]
VCM66_tRNAGLY3: tRNA-Gly [K14225]
VCM66_tRNAGLY6: tRNA-Gly [K14225]
VCM66_tRNAHIS1: tRNA-His [K14226]
VCM66_tRNAHIS2: tRNA-His [K14226]
VCM66_tRNAILE1: tRNA-Ile [K14227]
VCM66_tRNAILE3: tRNA-Ile [K14227]
VCM66_tRNAILE2: tRNA-Ile [K14227]
VCM66_tRNALEU11: tRNA-Leu [K14228]
VCM66_tRNALEU10: tRNA-Leu [K14228]
VCM66_tRNALEU6: tRNA-Leu [K14228]
VCM66_tRNALEU9: tRNA-Leu [K14228]
VCM66_tRNALEU7: tRNA-Leu [K14228]
VCM66_tRNALEU4: tRNA-Leu [K14228]
VCM66_tRNALEU3: tRNA-Leu [K14228]
VCM66_tRNALEU5: tRNA-Leu [K14228]
VCM66_tRNALEU8: tRNA-Leu [K14228]
VCM66_tRNALEU2: tRNA-Leu [K14228]
VCM66_AtRNALEU: tRNA-Leu [K14228]
VCM66_tRNALEU1: tRNA-Leu [K14228]
VCM66_tRNALYS1: tRNA-Lys [K14229]
VCM66_tRNALYS2: tRNA-Lys [K14229]
VCM66_tRNAMET6: tRNA-Met [K14230]
VCM66_tRNAMET8: tRNA-Met [K14230]
VCM66_tRNAMET7: tRNA-Met [K14230]
VCM66_tRNAMET9: tRNA-Met [K14230]
VCM66_tRNAMET4: tRNA-Met [K14230]
VCM66_tRNAMET5: tRNA-Met [K14230]
VCM66_tRNAMET1: tRNA-Met [K14230]
VCM66_tRNAMET2: tRNA-Met [K14230]
VCM66_tRNAMET3: tRNA-Met [K14230]
VCM66_tRNAPHE1: tRNA-Phe [K14231]
VCM66_tRNAPHE3: tRNA-Phe [K14231]
VCM66_tRNAPHE2: tRNA-Phe [K14231]
VCM66_tRNAPRO1: tRNA-Pro [K14232]
VCM66_tRNAPRO4: tRNA-Pro [K14232]
VCM66_tRNAPRO2: tRNA-Pro [K14232]
VCM66_tRNAPRO3: tRNA-Pro [K14232]
VCM66_tRNASER1: tRNA-Ser [K14233]
VCM66_tRNASER5: tRNA-Ser [K14233]
VCM66_tRNASER2: tRNA-Ser [K14233]
VCM66_tRNASER3: tRNA-Ser [K14233]
VCM66_tRNASER4: tRNA-Ser [K14233]
VCM66_tRNATHR3: tRNA-Thr [K14234]
VCM66_tRNATHR2: tRNA-Thr [K14234]
VCM66_tRNATHR1: tRNA-Thr [K14234]
VCM66_tRNATHR5: tRNA-Thr [K14234]
VCM66_tRNATHR6: tRNA-Thr [K14234]
VCM66_tRNATHR4: tRNA-Thr [K14234]
VCM66_tRNATRP1: tRNA-Trp [K14235]
VCM66_tRNATYR1: tRNA-Tyr [K14236]
VCM66_tRNATYR4: tRNA-Tyr [K14236]
VCM66_tRNATYR5: tRNA-Tyr [K14236]
VCM66_tRNATYR2: tRNA-Tyr [K14236]
VCM66_tRNATYR3: tRNA-Tyr [K14236]
VCM66_tRNAVAL1: tRNA-Val [K14237]
VCM66_tRNAVAL2: tRNA-Val [K14237]
VCM66_tRNAVAL3: tRNA-Val [K14237]
VCM66_tRNAVAL4: tRNA-Val [K14237]

Name of this pathway: Aminoacyl-tRNA biosynthesis - Vibrio cholerae O1 M66-2
KEGG pathway vcm00970
Class: Genetic Information Processing > Translation
